Rhodosporidium toruloides-GEM_v1.3.0 (SysBioChalmers/MESBcourse): Arginine and proline metabolism
Organism: Rhodotorula toruloides NP11
63 reactions and 20 genes.
The model file names no subsystems; reactions are grouped by the subsystem or pathway that their identifiers have in BiGG, VMH, KEGG or MetaCyc, so a group may be only a fragment of its pathway.

- 8.93399 prot_M7XFN1 + H+ + S-adenosyl-L-methionine => CO2 + S-adenosylmethioninamine in the cytoplasm. adenosylmethionine decarboxylase (EC 4.1.1.50), encoded by RHTO_05506. Included by getModelFromHomology
- 1.05581 prot_M7XGU7 + putrescine + S-adenosylmethioninamine => 5'-S-methyl-5'-thioadenosine + H+ + spermidine in the cytoplasm. spermidine synthase (EC 2.5.1.16), encoded by RHTO_04540. Included by getModelFromHomology
- 0.748967 prot_M7XGU7 + S-adenosylmethioninamine + spermidine => 5'-S-methyl-5'-thioadenosine + H+ + spermine in the cytoplasm. spermine synthase (EC 2.5.1.22), encoded by RHTO_04540. Included by getModelFromHomology
- 0.368597 prot_M7X5X1 + H2O + oxygen + spermine => 3-aminopropanal + hydrogen peroxide + spermidine in the cytoplasm. poylamine oxidase (EC 1.5.3.17), encoded by RHTO_05237. Identified from homology, manual curation
- 0.0910196 prot_M7WSZ7 [cytoplasm] + acetaldehyde [mitochondrion] + H2O [mitochondrion] + NAD [mitochondrion] => acetate [mitochondrion] + 2 H+ [mitochondrion] + NADH [mitochondrion]. aldehyde dehydrogenase (acetylaldehyde, NAD) (EC 1.2.1.5), encoded by RHTO_02062. Included by getModelFromHomology
- 0.394855 prot_M7WN91 [cytoplasm] + acetaldehyde [mitochondrion] + H2O [mitochondrion] + NAD [mitochondrion] => acetate [mitochondrion] + 2 H+ [mitochondrion] + NADH [mitochondrion]. aldehyde dehydrogenase (acetylaldehyde, NAD) (EC 1.2.1.5), encoded by RHTO_04310. Included by getModelFromHomology
- 0.445543 prot_M7X6W7 [cytoplasm] + acetaldehyde [mitochondrion] + H2O [mitochondrion] + NAD [mitochondrion] => acetate [mitochondrion] + 2 H+ [mitochondrion] + NADH [mitochondrion]. aldehyde dehydrogenase (acetylaldehyde, NAD) (EC 1.2.1.5), encoded by RHTO_04425. Included by getModelFromHomology
- 0.420822 prot_M7WKL7 [cytoplasm] + acetaldehyde [mitochondrion] + H2O [mitochondrion] + NAD [mitochondrion] => acetate [mitochondrion] + 2 H+ [mitochondrion] + NADH [mitochondrion]. aldehyde dehydrogenase (acetylaldehyde, NAD) (EC 1.2.1.5), encoded by RHTO_05838. Included by getModelFromHomology
- 0.0910196 prot_M7WSZ7 [cytoplasm] + acetaldehyde [mitochondrion] + H2O [mitochondrion] + NADP(+) [mitochondrion] => acetate [mitochondrion] + 2 H+ [mitochondrion] + NADPH [mitochondrion]. aldehyde dehydrogenase (acetylaldehyde, NADP) (EC 1.2.1.5), encoded by RHTO_02062. Included by getModelFromHomology
- 0.394855 prot_M7WN91 [cytoplasm] + acetaldehyde [mitochondrion] + H2O [mitochondrion] + NADP(+) [mitochondrion] => acetate [mitochondrion] + 2 H+ [mitochondrion] + NADPH [mitochondrion]. aldehyde dehydrogenase (acetylaldehyde, NADP) (EC 1.2.1.5), encoded by RHTO_04310. Included by getModelFromHomology
- 0.445543 prot_M7X6W7 [cytoplasm] + acetaldehyde [mitochondrion] + H2O [mitochondrion] + NADP(+) [mitochondrion] => acetate [mitochondrion] + 2 H+ [mitochondrion] + NADPH [mitochondrion]. aldehyde dehydrogenase (acetylaldehyde, NADP) (EC 1.2.1.5), encoded by RHTO_04425. Included by getModelFromHomology
- 0.420822 prot_M7WKL7 [cytoplasm] + acetaldehyde [mitochondrion] + H2O [mitochondrion] + NADP(+) [mitochondrion] => acetate [mitochondrion] + 2 H+ [mitochondrion] + NADPH [mitochondrion]. aldehyde dehydrogenase (acetylaldehyde, NADP) (EC 1.2.1.5), encoded by RHTO_05838. Included by getModelFromHomology
- 0.0910196 prot_M7WSZ7 [cytoplasm] + H2O [mitochondrion] + indol-3-ylacetaldehyde [mitochondrion] + NAD [mitochondrion] => 2 H+ [mitochondrion] + indole-3-acetate [mitochondrion] + NADH [mitochondrion]. aldehyde dehydrogenase (indole-3-acetaldehyde, NAD) (EC 1.2.1.5), encoded by RHTO_02062. Included by getModelFromHomology
- 0.267458 prot_M7WN91 [cytoplasm] + H2O [mitochondrion] + indol-3-ylacetaldehyde [mitochondrion] + NAD [mitochondrion] => 2 H+ [mitochondrion] + indole-3-acetate [mitochondrion] + NADH [mitochondrion]. aldehyde dehydrogenase (indole-3-acetaldehyde, NAD) (EC 1.2.1.5), encoded by RHTO_04310. Included by getModelFromHomology
- 0.301792 prot_M7X6W7 [cytoplasm] + H2O [mitochondrion] + indol-3-ylacetaldehyde [mitochondrion] + NAD [mitochondrion] => 2 H+ [mitochondrion] + indole-3-acetate [mitochondrion] + NADH [mitochondrion]. aldehyde dehydrogenase (indole-3-acetaldehyde, NAD) (EC 1.2.1.5), encoded by RHTO_04425. Included by getModelFromHomology
- 0.285047 prot_M7WKL7 [cytoplasm] + H2O [mitochondrion] + indol-3-ylacetaldehyde [mitochondrion] + NAD [mitochondrion] => 2 H+ [mitochondrion] + indole-3-acetate [mitochondrion] + NADH [mitochondrion]. aldehyde dehydrogenase (indole-3-acetaldehyde, NAD) (EC 1.2.1.5), encoded by RHTO_05838. Included by getModelFromHomology
- 0.0910196 prot_M7WSZ7 [cytoplasm] + H2O [mitochondrion] + indol-3-ylacetaldehyde [mitochondrion] + NADP(+) [mitochondrion] => 2 H+ [mitochondrion] + indole-3-acetate [mitochondrion] + NADPH [mitochondrion]. aldehyde dehydrogenase (indole-3-acetaldehyde, NADP) (EC 1.2.1.5), encoded by RHTO_02062. Included by getModelFromHomology
- 0.267458 prot_M7WN91 [cytoplasm] + H2O [mitochondrion] + indol-3-ylacetaldehyde [mitochondrion] + NADP(+) [mitochondrion] => 2 H+ [mitochondrion] + indole-3-acetate [mitochondrion] + NADPH [mitochondrion]. aldehyde dehydrogenase (indole-3-acetaldehyde, NADP) (EC 1.2.1.5), encoded by RHTO_04310. Included by getModelFromHomology
- 0.301792 prot_M7X6W7 [cytoplasm] + H2O [mitochondrion] + indol-3-ylacetaldehyde [mitochondrion] + NADP(+) [mitochondrion] => 2 H+ [mitochondrion] + indole-3-acetate [mitochondrion] + NADPH [mitochondrion]. aldehyde dehydrogenase (indole-3-acetaldehyde, NADP) (EC 1.2.1.5), encoded by RHTO_04425. Included by getModelFromHomology
- 0.285047 prot_M7WKL7 [cytoplasm] + H2O [mitochondrion] + indol-3-ylacetaldehyde [mitochondrion] + NADP(+) [mitochondrion] => 2 H+ [mitochondrion] + indole-3-acetate [mitochondrion] + NADPH [mitochondrion]. aldehyde dehydrogenase (indole-3-acetaldehyde, NADP) (EC 1.2.1.5), encoded by RHTO_05838. Included by getModelFromHomology
- 0.0910196 prot_M7WSZ7 [cytoplasm] + 4-aminobutanal [mitochondrion] + H2O [mitochondrion] + NAD [mitochondrion] => gamma-aminobutyrate [mitochondrion] + 2 H+ [mitochondrion] + NADH [mitochondrion]. Aminobutyraldehyde dehydrogenase (EC 1.2.1.5), encoded by RHTO_02062. Included by getModelFromHomology
- 0.267458 prot_M7WN91 [cytoplasm] + 4-aminobutanal [mitochondrion] + H2O [mitochondrion] + NAD [mitochondrion] => gamma-aminobutyrate [mitochondrion] + 2 H+ [mitochondrion] + NADH [mitochondrion]. Aminobutyraldehyde dehydrogenase (EC 1.2.1.5), encoded by RHTO_04310. Included by getModelFromHomology
- 0.301792 prot_M7X6W7 [cytoplasm] + 4-aminobutanal [mitochondrion] + H2O [mitochondrion] + NAD [mitochondrion] => gamma-aminobutyrate [mitochondrion] + 2 H+ [mitochondrion] + NADH [mitochondrion]. Aminobutyraldehyde dehydrogenase (EC 1.2.1.5), encoded by RHTO_04425. Included by getModelFromHomology
- 0.285047 prot_M7WKL7 [cytoplasm] + 4-aminobutanal [mitochondrion] + H2O [mitochondrion] + NAD [mitochondrion] => gamma-aminobutyrate [mitochondrion] + 2 H+ [mitochondrion] + NADH [mitochondrion]. Aminobutyraldehyde dehydrogenase (EC 1.2.1.5), encoded by RHTO_05838. Included by getModelFromHomology
- 0.00843051 prot_M7XGF4 + H2O + L-arginine => ornithine + urea in the cytoplasm. arginase (EC 3.5.3.1), encoded by RHTO_05160. Included by getModelFromHomology
- 0.205184 prot_M7XLS3 + H+ + ornithine => CO2 + putrescine in the cytoplasm. ornithine decarboxylase (EC 4.1.1.17), encoded by RHTO_05034. Included by getModelFromHomology
- 435.594 prot_M7XAJ6 + 2-oxoglutarate + ornithine => L-glutamate + L-glutamic 5-semialdehyde in the cytoplasm. ornithine transaminase (EC 2.6.1.13), encoded by RHTO_02358. Included by getModelFromHomology
- 0.0203673 prot_M7WZC3 + L-glutamate + oxaloacetate => 2-oxoglutarate + L-aspartate in the cytoplasm. aspartate transaminase (reversible) (EC 2.6.1.1), encoded by RHTO_00425. Included by getModelFromHomology
- 0.0257474 prot_M7WZC3 + 2-oxoglutarate + L-aspartate => L-glutamate + oxaloacetate in the cytoplasm. aspartate transaminase (EC 2.6.1.1), encoded by RHTO_00425. Included by getModelFromHomology
- 0.845867 prot_M7XME8 + ATP + L-glutamate => ADP + L-gamma-glutamyl phosphate in the cytoplasm. glutamate 5-kinase (EC 2.7.2.11), encoded by RHTO_02811. Included by getModelFromHomology
- 0.154165 prot_M7WDH6 + H+ + L-gamma-glutamyl phosphate + NADPH => L-glutamic 5-semialdehyde + NADP(+) + phosphate in the cytoplasm. glutamate-5-semialdehyde dehydrogenase (EC 1.2.1.41), encoded by RHTO_05993. Included by getModelFromHomology
- 0.684661 prot_standard + L-glutamic 5-semialdehyde => 1-pyrroline-5-carboxylate + H+ + H2O in the cytoplasm. L-glutamate 5-semialdehyde dehydratase, no gene assigned. Identified by MENECO to produce biomass components
- 0.00230514 prot_M7XH05 + 1-pyrroline-5-carboxylate + 2 H+ + NADPH => L-proline + NADP(+) in the cytoplasm. pyrroline-5-carboxylate reductase (EC 1.5.1.2), encoded by RHTO_04419. Included by getModelFromHomology
- 18.9004 prot_M7WN91 + acetaldehyde + H2O + NADP(+) => acetate + 2 H+ + NADPH in the cytoplasm. aldehyde dehydrogenase (acetaldehyde, NADP) (EC 1.2.1.4), encoded by RHTO_04310. Included by getModelFromHomology
- 21.3267 prot_M7X6W7 + acetaldehyde + H2O + NADP(+) => acetate + 2 H+ + NADPH in the cytoplasm. aldehyde dehydrogenase (acetaldehyde, NADP) (EC 1.2.1.4), encoded by RHTO_04425. Included by getModelFromHomology
- 20.1433 prot_M7WKL7 + acetaldehyde + H2O + NADP(+) => acetate + 2 H+ + NADPH in the cytoplasm. aldehyde dehydrogenase (acetaldehyde, NADP) (EC 1.2.1.4), encoded by RHTO_05838. Included by getModelFromHomology
- 3.13612 prot_M7WN91 + H2O + indol-3-ylacetaldehyde + NADP(+) => 2 H+ + indole-3-acetate + NADPH in the cytoplasm. aldehyde dehydrogenase (indole-3-acetaldehyde, NADP) (EC 1.2.1.4), encoded by RHTO_04310. Included by getModelFromHomology
- 3.53872 prot_M7X6W7 + H2O + indol-3-ylacetaldehyde + NADP(+) => 2 H+ + indole-3-acetate + NADPH in the cytoplasm. aldehyde dehydrogenase (indole-3-acetaldehyde, NADP) (EC 1.2.1.4), encoded by RHTO_04425. Included by getModelFromHomology
- 3.34237 prot_M7WKL7 + H2O + indol-3-ylacetaldehyde + NADP(+) => 2 H+ + indole-3-acetate + NADPH in the cytoplasm. aldehyde dehydrogenase (indole-3-acetaldehyde, NADP) (EC 1.2.1.4), encoded by RHTO_05838. Included by getModelFromHomology
- 4-aminobutanal + H2O + NADP(+) => gamma-aminobutyrate + 2 H+ + NADPH in the cytoplasm. 4-Aminobutyraldehyde:NAD+ oxidoreductase (EC 1.2.1.3), encoded by RHTO0S_21e01882g. Included by getModelFromHomology
- gamma-aminobutyrate + 2 H+ + NADPH => 4-aminobutanal + H2O + NADP(+) in the cytoplasm. 4-Aminobutyraldehyde:NAD+ oxidoreductase (reversible) (EC 1.2.1.3), encoded by RHTO0S_21e01882g. Included by getModelFromHomology
- 4-aminobutanal + H2O + NAD => gamma-aminobutyrate + 2 H+ + NADH in the cytoplasm. 4-aminobutanal:NAD+ 1-oxidoreductase; 4-aminobutyraldehyde:NAD+ oxidoreductase (EC 1.2.1.3), encoded by RHTO0S_21e01882g. Included by getModelFromHomology
- 0.684661 prot_standard + 1-pyrroline-5-carboxylate + H+ + H2O => L-glutamic 5-semialdehyde in the cytoplasm. L-glutamate 5-semialdehyde dehydratase (reversible), no gene assigned. Identified by MENECO to produce biomass components
- 0.0423792 prot_M7WZC3 + 2-oxoglutarate + erythro-4-hydroxy-L-glutamic acid => 4-hydroxy-2-oxoglutarate + L-glutamate in the cytoplasm. L-erythro-4-hydroxyglutamate:2-oxoglutarate aminotransferase (EC 2.6.1.1), encoded by RHTO_00425. Included by getModelFromHomology
- 0.0275631 prot_M7WXR0 + cytosine + H+ + H2O => ammonium + uracil in the cytoplasm. cytosine deaminase (EC 3.5.4.1), encoded by RHTO_07998. Included by getModelFromHomology
- 0.00230514 prot_M7XH05 + 1-pyrroline-3-hydroxy-5-carboxylic acid + 2 H+ + NADPH => L-proline + NADP(+) in the cytoplasm. L-hydroxyproline reductase (NADP) (EC 1.5.1.2), encoded by RHTO_04419. Included by getModelFromHomology
- 0.669311 prot_M7XID1 [cytoplasm] + 1-pyrroline-5-carboxylate [mitochondrion] + 2 H2O [mitochondrion] + NAD [mitochondrion] => H+ [mitochondrion] + L-glutamate [mitochondrion] + NADH [mitochondrion]. 1-pyrroline-5-carboxylate dehydrogenase (EC 1.2.1.88), encoded by RHTO_07378. Included by getModelFromHomology
- 0.669311 prot_M7XID1 [cytoplasm] + H+ [mitochondrion] + L-glutamate [mitochondrion] + NADH [mitochondrion] => 1-pyrroline-5-carboxylate [mitochondrion] + 2 H2O [mitochondrion] + NAD [mitochondrion]. 1-pyrroline-5-carboxylate dehydrogenase (reversible) (EC 1.2.1.88), encoded by RHTO_07378. Included by getModelFromHomology
- 0.0194971 prot_M7XQ01 [cytoplasm] + L-glutamate [mitochondrion] + oxaloacetate [mitochondrion] => 2-oxoglutarate [mitochondrion] + L-aspartate [mitochondrion]. aspartate transaminase (EC 2.6.1.1), encoded by RHTO_01027. Included by getModelFromHomology
- 0.0405685 prot_M7XQ01 [cytoplasm] + 2-oxoglutarate [mitochondrion] + erythro-4-hydroxy-L-glutamic acid [mitochondrion] => 4-hydroxy-2-oxoglutarate [mitochondrion] + L-glutamate [mitochondrion]. L-erythro-4-hydroxyglutamate:2-oxoglutarate aminotransferase (EC 2.6.1.1), encoded by RHTO_01027. Included by getModelFromHomology
- 0.460404 prot_M7X5V2 + S-methyl-5-thio-D-ribulose 1-phosphate => 5-(methylsulfanyl)-2,3-dioxopentyl phosphate + H2O in the cytoplasm. 5-methylthio-5-deoxy-D-ribulose 1-phosphate dehydratase, encoded by RHTO_00134. Included by getModelFromHomology
- 1.84905 prot_M7XH40 + S-methyl-5-thio-alpha-D-ribose 1-phosphate => S-methyl-5-thio-D-ribulose 1-phosphate in the cytoplasm. 5-methylthioribose-1-phosphate isomerase, encoded by RHTO_04459. Included by getModelFromHomology
- 1.73161 prot_M7XH40 + S-methyl-5-thio-D-ribulose 1-phosphate => S-methyl-5-thio-alpha-D-ribose 1-phosphate in the cytoplasm. 5-methylthioribose-1-phosphate isomerase (reversible), encoded by RHTO_04459. Included by getModelFromHomology
- 0.0257474 prot_M7WZC3 [cytoplasm] + 2-oxoglutarate [peroxisome] + L-aspartate [peroxisome] => L-glutamate [peroxisome] + oxaloacetate [peroxisome]. aspartate transaminase (EC 2.6.1.1), encoded by RHTO_00425. Included by getModelFromHomology
- 0.0203673 prot_M7WZC3 [cytoplasm] + L-glutamate [peroxisome] + oxaloacetate [peroxisome] => 2-oxoglutarate [peroxisome] + L-aspartate [peroxisome]. aspartate transaminase (reversible) (EC 2.6.1.1), encoded by RHTO_00425. Included by getModelFromHomology
- 0.0423792 prot_M7WZC3 [cytoplasm] + 2-oxoglutarate [peroxisome] + erythro-4-hydroxy-L-glutamic acid [peroxisome] => 4-hydroxy-2-oxoglutarate [peroxisome] + L-glutamate [peroxisome]. L-erythro-4-hydroxyglutamate:2-oxoglutarate aminotransferase (EC 2.6.1.1), encoded by RHTO_00425. Included by getModelFromHomology
- 0.0203673 prot_M7WZC3 [cytoplasm] + 3-(4-hydroxyphenyl)pyruvate [peroxisome] + L-glutamate [peroxisome] => 2-oxoglutarate [peroxisome] + L-tyrosine [peroxisome]. tyrosine transaminase (EC 2.6.1.1), encoded by RHTO_00425. Included by getModelFromHomology
- 0.669311 prot_M7XID1 [cytoplasm] + 1-pyrroline-3-hydroxy-5-carboxylic acid [mitochondrion] + 2 H2O [mitochondrion] + NAD [mitochondrion] => erythro-4-hydroxy-L-glutamic acid [mitochondrion] + H+ [mitochondrion] + NADH [mitochondrion]. L-1-pyrroline-3-hydroxy-5-carboxylate dehydrogenase (EC 1.2.1.88), encoded by RHTO_07378. Included by getModelFromHomology
- 0.669311 prot_M7XID1 [cytoplasm] + erythro-4-hydroxy-L-glutamic acid [mitochondrion] + H+ [mitochondrion] + NADH [mitochondrion] => 1-pyrroline-3-hydroxy-5-carboxylic acid [mitochondrion] + 2 H2O [mitochondrion] + NAD [mitochondrion]. L-1-pyrroline-3-hydroxy-5-carboxylate dehydrogenase (reversible) (EC 1.2.1.88), encoded by RHTO_07378. Included by getModelFromHomology
- 0.669311 prot_M7XID1 [cytoplasm] + erythro-4-hydroxy-L-glutamic acid [mitochondrion] + 2 H+ [mitochondrion] + NADH [mitochondrion] => H2O [mitochondrion] + L-4-hydroxyglutamic semialdehyde [mitochondrion] + NAD [mitochondrion]. L-4-hydroxyglutamate semialdehyde dehydrogenase (reversible) (EC 1.2.1.88), encoded by RHTO_07378. Included by getModelFromHomology
- 0.669311 prot_M7XID1 [cytoplasm] + H2O [mitochondrion] + L-4-hydroxyglutamic semialdehyde [mitochondrion] + NAD [mitochondrion] => erythro-4-hydroxy-L-glutamic acid [mitochondrion] + 2 H+ [mitochondrion] + NADH [mitochondrion]. L-4-hydroxyglutamate semialdehyde dehydrogenase (EC 1.2.1.88), encoded by RHTO_07378. Included by getModelFromHomology
- H2O + NAD + N4-Acetylaminobutanal => 2 H+ + NADH + 4-Acetamidobutanoate in the cytoplasm. N4-Acetylaminobutanal:NAD+ oxidoreductase (EC 1.2.1.3), encoded by RHTO0S_21e01882g. Included by getModelFromHomology
- 2 H+ + NADH + 4-Acetamidobutanoate => H2O + NAD + N4-Acetylaminobutanal in the cytoplasm. N4-Acetylaminobutanal:NAD+ oxidoreductase (reversible) (EC 1.2.1.3), encoded by RHTO0S_21e01882g. Included by getModelFromHomology

Genes: RHTO_07378, RHTO_00134, RHTO_04459, RHTO_05506, RHTO_04310, RHTO_04425, RHTO_05838, RHTO_02062, RHTO_05160, RHTO_00425, RHTO_01027, RHTO_07998, RHTO_02811, RHTO_05993, RHTO_04419, RHTO_05034, RHTO_02358, RHTO_05237, RHTO_04540, RHTO0S_21e01882g